Cardiolipin Biosynthesis CL(i-15:0/i-16:0/a-25:0/a-25:0) (PW545688)

Organism: Mus musculus
Category: Metabolic
Propagated by homology from PW465893

Description:
Cardiolipin (CL) is an important component of the inner mitochondrial membrane where it constitutes about 20% of the total lipid composition. It is essential for the optimal function of numerous enzymes that are involved in mitochondrial energy metabolism (Wikipedia). Cardiolipin biosynthesis occurs mainly in the mitochondria, but there also exists an alternative synthesis route for CDP-diacylglycerol that takes place in the endoplasmic reticulum. This second route may supplement this pathway. All membrane-localized enzymes are coloured dark green in the image. First, dihydroxyacetone phosphate (or glycerone phosphate) from glycolysis is used by the cytosolic enzyme glycerol-3-phosphate dehydrogenase [NAD(+)] to synthesize sn-glycerol 3-phosphate. Second, the mitochondrial outer membrane enzyme glycerol-3-phosphate acyltransferase esterifies an acyl-group to the sn-1 position of sn-glycerol 3-phosphate to form 1-acyl-sn-glycerol 3-phosphate (lysophosphatidic acid or LPA). Third, the enzyme 1-acyl-sn-glycerol-3-phosphate acyltransferase converts LPA into phosphatidic acid (PA or 1,2-diacyl-sn-glycerol 3-phosphate) by esterifying an acyl-group to the sn-2 position of the glycerol backbone. PA is then transferred to the inner mitochondrial membrane to continue cardiolipin synthesis. Fourth, magnesium-dependent phosphatidate cytidylyltransferase catalyzes the conversion of PA into CDP-diacylglycerol. Fifth, CDP-diacylglycerol--glycerol-3-phosphate 3-phosphatidyltransferase synthesizes phosphatidylglycerophosphate (PGP). Sixth, phosphatidylglycerophosphatase and protein-tyrosine phosphatase dephosphorylates PGP to form phosphatidylglycerol (PG). Last, cardiolipin synthase catalyzes the synthesis of cardiolipin by transferring a phosphatidyl group from a second CDP-diacylglycerol to PG. It requires a divalent metal cation cofactor.

Proteins:
Glycerol-3-phosphate dehydrogenase [NAD(+)], cytoplasmic (Gpd1, P13707); Glycerol-3-phosphate dehydrogenase [NAD(+)], cytoplasmic (Gpd1, Q5DTS5); 1-Acyl-sn-glycerol-3-phosphate acyltransferase epsilon (Agpat5, Q9D1E8); 1-acyl-sn-glycerol-3-phosphate acyltransferase epsilon (Agpat5, Q8CGN6); Phosphatidate cytidylyltransferase 2 (Cds2, Q99L43); Phosphatidate cytidylyltransferase 2 (Cds2, Q6NSU1); CDP-diacylglycerol--glycerol-3-phosphate 3-phosphatidyltransferase, mitochondrial (Pgs1, Q8BHF7); CDP-diacylglycerol--glycerol-3-phosphate 3-phosphatidyltransferase, mitochondrial (Pgs1, Q8R4R7); Phosphatidylglycerophosphatase and protein-tyrosine phosphatase 1 (Ptpmt1, Q66GT5); Phosphatidylglycerophosphatase and protein-tyrosine phosphatase 1 (Ptpmt1, Q9D622); Glycerol-3-phosphate acyltransferase; Cardiolipin synthase

Genes in the diagram:
Gpam, Crls1

Metabolites:
CDP-DG(a-25:0/a-25:0); CDP-DG(i-15:0/i-16:0); Coenzyme A; Cytidine monophosphate; Cytidine triphosphate; Dihydroxyacetone phosphate; Glycerol 3-phosphate; Hydrogen Ion; Isohexadecanoyl-CoA; Isopentadecanoyl-CoA; LysoPA(i-15:0/0:0); NAD; NADH; PG(16:0/16:0); Phosphate; Pyrophosphate; Water

Reactions among these elements:
1. Dihydroxyacetone phosphate + NADH => Glycerol 3-phosphate + NAD; catalysed by Glycerol-3-phosphate dehydrogenase [NAD(+)], cytoplasmic (Gpd1)
2. Isopentadecanoyl-CoA + Glycerol 3-phosphate => Coenzyme A + LysoPA(i-15:0/0:0); catalysed by Glycerol-3-phosphate acyltransferase